Organism: Mus musculus
Category: Metabolite Pathway / Metabolic

Description:
A triglyceride (TG, triacylglycerol, TAG, or triacylglyceride) is an ester derived from glycerol and three fatty acids. Triglycerides are the main constituents of body fat in humans and other animals, as well as vegetable fat. They are also present in the blood to enable the bidirectional transference of adipose fat and blood glucose from the liver, and are a major component of human skin oils. (Wikipedia) De novo biosynthesis of triglycerides is also known as the phosphatidic acid pathway, and it is mainly associated with the liver and adipose tissue. All membrane-localized enzymes are coloured dark green in the image. First, dihydroxyacetone phosphate (or glycerone phosphate) from glycolysis is used by the cytosolic enzyme glycerol-3-phosphate dehydrogenase [NAD(+)] to synthesize sn-glycerol 3-phosphate. Second, the mitochondrial outer membrane enzyme glycerol-3-phosphate acyltransferase esterifies an acyl-group to the sn-1 position of sn-glycerol 3-phosphate to form 1-acyl-sn-glycerol 3-phosphate (lysophosphatidic acid or LPA). The next three steps are localized to the endoplasmic reticulum membrane. The enzyme 1-acyl-sn-glycerol-3-phosphate acyltransferase converts LPA into phosphatidic acid (1,2-diacyl-sn-glycerol 3-phosphate) by esterifying an acyl-group to the sn-2 position of the glycerol backbone. Next, magnesium-dependent phosphatidate phosphatase catalyzes the conversion of phosphatidic acid into diacylglycerol. Last, the enzyme diacylglycerol O-acyltransferase synthesizes triacylglycerol from diacylglycerol and a fatty acyl-CoA.

Proteins:
Glycerol-3-phosphate dehydrogenase [NAD(+)], cytoplasmic (Gpd1, P13707)

Metabolites:
Coenzyme A; DG(22:0/16:0/0:0); Dihydroxyacetone phosphate; Docosanoyl-CoA; Glycerol 3-phosphate; Gondoyl-CoA; Hydrogen Ion; LysoPA(22:0/0:0); NAD; NADH; PA(22:0/16:0); Phosphate; TG(22:0/16:0/20:1(11Z)); Water

Reactions among these elements:
1. PA(22:0/16:0) + Water => DG(22:0/16:0/0:0) + Phosphate; enzyme: Phosphatidate phosphatase (Lpin1)
2. DG(22:0/16:0/0:0) + Gondoyl-CoA => TG(22:0/16:0/20:1(11Z)) + Coenzyme A; enzyme: Diacylglycerol O-acyltransferase
3. Dihydroxyacetone phosphate + NADH => Glycerol 3-phosphate + NAD; enzyme: Glycerol-3-phosphate dehydrogenase [NAD(+)], cytoplasmic (Gpd1)
4. Docosanoyl-CoA + Glycerol 3-phosphate => Coenzyme A + LysoPA(22:0/0:0); enzyme: Glycerol-3-phosphate acyltransferase (Gpam)

References:
PMID 3027100, PMID 3755721, PMID 3015943, PMID 1721057, PMID 16682971, PMID 16141072, PMID 9299423, PMID 14656967, PMID 15367102, PMID 11792863, PMID 11138012, PMID 9789033

Pathway: De Novo Triacylglycerol Biosynthesis TG(22:0/16:0/20:1(11Z)) (SMP0133930)